1507806.50 (emmamglass/PATHGENN): Aminobenzoate degradation
Organism: Campylobacter fetus subsp. testudinum
7 reactions and 8 genes.
The model file names no subsystems; reactions are grouped by the subsystem or pathway that their identifiers have in BiGG, VMH, KEGG or MetaCyc, so a group may be only a fragment of its pathway.
Identifiers like camp:CFT03427_0618 are KEGG genes, often of other species, which seem to stand in for this genome's matching genes.

1. Nitrile aminohydrolase (rxn03870_c), EC 3.5.5.1
   Cyanobenzene + 2 H2O <=> Benzoate + NH3  (cytosol)
   Genes: camp:CFT03427_0618

2. (S)-2-Hydroxy-2-Phenylacetate:Acceptor 2-Oxidoreductase (rxn07479_c), EC 1.1.99.31
   FMN + (S)-Mandelate <=> FMNH2 + Benzoylformate  (cytosol)
   Genes: bhm:D558_0941

3. Acylamide aminohydrolase (rxn03869_c), EC 3.5.1.4
   Benzamide + H2O => NH3 + Benzoate  (cytosol)
   Genes: mvq:MYVA_1393 or lagg:B0E33_10030

4. vanillin:NAD oxidoreductase (rxn03969_c), EC 1.2.1.67
   Vanillin + H2O + NAD <=> Vanillate + NADH + 2 H+  (cytosol)
   Genes: pstg:E8M01_18255

5. Benzoyl phosphate phosphohydrolase (rxn01034_c), EC 3.6.1.7
   Benzoyl phosphate + H2O => Phosphate + H+ + Benzoate  (cytosol)
   Genes: vao:FA707_03360

6. 4-Nitrophenylphosphatase (rxn27618_c), EC 3.1.3.1, 3.1.3.2, 3.1.3.41
   4-Nitrophenyl phosphate + H2O <=> PNP + Phosphate  (cytosol)
   Genes: dte:Dester_0735

7. 4-Hydroxybenzoate Carboxy-Lyase (Phenol-Forming) (rxn00921_c), EC 4.1.1.61
   4-Hydroxybenzoate + H+ => Phenol + CO2  (cytosol)
   Genes: camp:CFT03427_1614

Genes: camp:CFT03427_0618, bhm:D558_0941, mvq:MYVA_1393, lagg:B0E33_10030, pstg:E8M01_18255, vao:FA707_03360, dte:Dester_0735, camp:CFT03427_1614